Pathway: Metabolic pathways - Sulfitobacter sp. SK012 (part 8 of 8)
KEGG pathway sulz01100
Organism: Sulfitobacter sp. SK012 (Prokaryotes > Bacteria > Alphaproteobacteria > Sulfitobacter)
Genes are placed on KEGG's reference pathway by orthology. The organism may not use every step.

Further reactions:
* D-Sorbitol <=> D-Fructose. D-Sorbitol + NAD+ <=> D-Fructose + NADH + H+ (R00875, EC 1.1.1.-). Catalysed by galactitol 2-dehydrogenase / sorbitol dehydrogenase: C1J03_00840.
* D-Ribose <=> D-Ribose 5-phosphate. ATP + D-Ribose <=> ADP + D-Ribose 5-phosphate (R01051, EC 2.7.1.15). Catalysed by ribokinase: C1J03_00460.
* ADP-ribose <=> D-Ribose 5-phosphate. ADP-ribose + H2O <=> AMP + D-Ribose 5-phosphate (R01054, EC 3.6.1.13, 3.6.1.-). Catalysed by ADP-ribose diphosphatase: C1J03_10715.
* O-Acetyl-L-homoserine <=> L-Homocysteine. O-Acetyl-L-homoserine + Hydrogen sulfide <=> L-Homocysteine + Acetate (R01287, EC 2.5.1.49). Catalysed by O-acetylhomoserine (thiol)-lyase: C1J03_08090.
* Acyl-[acyl-carrier protein] <=> trans-2,3-Dehydroacyl-[acyl-carrier protein]. Acyl-[acyl-carrier protein] + NADP+ <=> trans-2,3-Dehydroacyl-[acyl-carrier protein] + NADPH + H+ (R01404, EC 1.3.1.10). Catalysed by enoyl-[acyl-carrier protein] reductase I: C1J03_05040, C1J03_09130, C1J03_23960.
* 5-Methylcytosine <=> Thymine. 5-Methylcytosine + H2O <=> Thymine + Ammonia (R01411, EC 3.5.4.1). Catalysed by cytosine/creatinine deaminase: C1J03_17305.
* D-Xylose <=> D-Xylulose (R01432, EC 5.3.1.5). Catalysed by xylose isomerase: xylA.
* Cob(I)alamin <=> Cobamide coenzyme. ATP + Cob(I)alamin <=> Triphosphate + Cobamide coenzyme (R01492, EC 2.5.1.17). Catalysed by cob(I)alamin adenosyltransferase: C1J03_02960; cob(I)alamin adenosyltransferase: cobO.
* Deoxycytidine <=> dCMP. dCMP + H2O <=> Deoxycytidine + Orthophosphate (R01664, EC 3.1.3.5, 3.1.3.89). Catalysed by 5'/3'-nucleotidase: C1J03_08855; 5'-nucleotidase: C1J03_00200; 5'-nucleotidase / UDP-sugar diphosphatase: C1J03_04870.
* Pyridoxal <=> Pyridoxamine. Pyridoxamine + H2O + Oxygen <=> Pyridoxal + Ammonia + Hydrogen peroxide (R01710, EC 1.4.3.5). Catalysed by pyridoxamine 5'-phosphate oxidase: pdxH.
* Pyridoxal <=> Pyridoxine. Pyridoxine + Oxygen <=> Pyridoxal + Hydrogen peroxide (R01711, EC 1.4.3.5). Catalysed by pyridoxamine 5'-phosphate oxidase: pdxH.
* (R)-S-Lactoylglutathione <=> (R)-Lactate. (R)-S-Lactoylglutathione + H2O <=> Glutathione + (R)-Lactate (R01736, EC 3.1.2.6). Catalysed by hydroxyacylglutathione hydrolase: gloB (C1J03_04405).
* O-Acetyl-L-homoserine <=> L-Homoserine. Acetyl-CoA + L-Homoserine <=> CoA + O-Acetyl-L-homoserine (R01776, EC 2.3.1.31). Catalysed by homoserine O-succinyltransferase/O-acetyltransferase: C1J03_12720.
* Quinate <=> 3-Dehydroquinate. Quinate + NAD+ <=> 3-Dehydroquinate + NADH + H+ (R01872, EC 1.1.1.24). Catalysed by quinate/shikimate dehydrogenase (NAD+): C1J03_16910.
* D-Glucosamine <=> D-Glucosamine 6-phosphate. ATP + D-Glucosamine <=> ADP + D-Glucosamine 6-phosphate (R01961, EC 2.7.1.8). Catalysed by glucosamine kinase: C1J03_05060.
* O-Acetyl-L-homoserine <=> L-Homocysteine. O-Acetyl-L-homoserine + Thiosulfate + Thioredoxin + H+ <=> L-Homocysteine + Sulfite + Thioredoxin disulfide + Acetate (R02026). Catalysed by cystathionine gamma-synthase: C1J03_15210; O-acetylhomoserine (thiol)-lyase: C1J03_08090.
* Imidazole-4-acetaldehyde <=> Imidazole-4-acetate. Imidazole-4-acetaldehyde + NAD+ + H2O <=> Imidazole-4-acetate + NADH + H+ (R04065, EC 1.2.1.3). Catalysed by aldehyde dehydrogenase (NAD+): C1J03_02090, C1J03_21010, C1J03_21545, C1J03_24855.
* N-Methylhistamine <=> Methylimidazole acetaldehyde. N-Methylhistamine + H2O + Oxygen <=> Methylimidazole acetaldehyde + Ammonia + Hydrogen peroxide (R04674, EC 1.4.3.4). Catalysed by monoamine oxidase: C1J03_22220.
* Nicotinamide-beta-riboside <=> Nicotinamide. Nicotinamide-beta-riboside + Orthophosphate <=> Nicotinamide + alpha-D-Ribose 1-phosphate (R02294, EC 2.4.2.1). Catalysed by purine-nucleoside phosphorylase: deoD.
* Nicotinamide-beta-riboside <=> Nicotinamide D-ribonucleotide. Nicotinamide D-ribonucleotide + H2O <=> Nicotinamide-beta-riboside + Orthophosphate (R02323, EC 3.1.3.5). Catalysed by 5'/3'-nucleotidase: C1J03_08855; 5'-nucleotidase / UDP-sugar diphosphatase: C1J03_04870.
* Nicotinamide D-ribonucleotide <=> NAD+. NAD+ + H2O <=> AMP + Nicotinamide D-ribonucleotide (R00103, EC 3.6.1.22, 3.6.1.9). Catalysed by NAD+ diphosphatase: C1J03_02430; nucleoside triphosphate diphosphatase: C1J03_09500.
* Nicotinamide D-ribonucleotide <=> NAD+. ATP + Nicotinamide D-ribonucleotide <=> Diphosphate + NAD+ (R00137, EC 2.7.7.18). Catalysed by nicotinate-nucleotide adenylyltransferase: C1J03_20075.
* Nicotinamide D-ribonucleotide <=> Nicotinate D-ribonucleotide. Nicotinamide D-ribonucleotide + H2O <=> Nicotinate D-ribonucleotide + Ammonia (R02322, EC 3.5.1.42). Catalysed by nicotinamide-nucleotide amidase: C1J03_12640.
* L-Rhamnose <=> L-Rhamnulose (R02437, EC 5.3.1.14). Catalysed by L-rhamnose isomerase / sugar isomerase: rhaI (C1J03_03590).
* 2,4-Diketo-3-deoxy-L-fuconate <=> (S)-Lactate. 2,4-Diketo-3-deoxy-L-fuconate + H2O <=> (S)-Lactate + Pyruvate (R10691, EC 3.7.1.26). Catalysed by 2,4-didehydro-3-deoxy-L-rhamnonate hydrolase: C1J03_00175.
* Deoxycytidine <=> Deoxyuridine. Deoxycytidine + H2O <=> Deoxyuridine + Ammonia (R02485, EC 3.5.4.5). Catalysed by cytidine deaminase: C1J03_04735.
* Deoxyuridine <=> dUMP. ATP + Deoxyuridine <=> ADP + dUMP (R02099, EC 2.7.1.21). Catalysed by thymidine kinase: C1J03_04635.
* Deoxyuridine <=> dUMP. dUMP + H2O <=> Deoxyuridine + Orthophosphate (R02102, EC 3.1.3.5, 3.1.3.89). Catalysed by 5'/3'-nucleotidase: C1J03_08855; 5'-nucleotidase: C1J03_00200; 5'-nucleotidase / UDP-sugar diphosphatase: C1J03_04870.
* Deoxyuridine <=> Uracil. Deoxyuridine + Orthophosphate <=> Uracil + 2-Deoxy-D-ribose 1-phosphate (R02484, EC 2.4.2.4, 2.4.2.1). Catalysed by thymidine phosphorylase: C1J03_04740; purine-nucleoside phosphorylase: deoD.
* (R)-Lactaldehyde <=> Methylglyoxal. (R)-Lactaldehyde + NAD+ <=> Methylglyoxal + NADH + H+ (R02527, EC 1.1.1.79). Catalysed by glyoxylate/hydroxypyruvate reductase: C1J03_20325, C1J03_24260.
* (R)-S-Lactoylglutathione <=> Methylglyoxal. (R)-S-Lactoylglutathione <=> Glutathione + Methylglyoxal (R02530, EC 4.4.1.5). Catalysed by lactoylglutathione lyase: C1J03_04265, C1J03_16345.
* beta-D-Fructose 6-phosphate <=> alpha-D-Glucose 6-phosphate. alpha-D-Glucose 6-phosphate <=> beta-D-Fructose 6-phosphate (R02740, EC 5.3.1.9). Catalysed by glucose-6-phosphate isomerase: C1J03_12390.
* 2-Deoxy-D-ribose 1-phosphate <=> 2-Deoxy-D-ribose 5-phosphate (R02749, EC 5.4.2.7). Catalysed by phosphopentomutase: C1J03_04745.
* 2-Deoxy-D-ribose 5-phosphate <=> D-Glyceraldehyde 3-phosphate. 2-Deoxy-D-ribose 5-phosphate <=> D-Glyceraldehyde 3-phosphate + Acetaldehyde (R01066, EC 4.1.2.4). Catalysed by deoxyribose-phosphate aldolase: deoC (C1J03_21005).
* 2-Deoxy-D-ribose 5-phosphate <=> Deoxyribose. 2-Deoxy-D-ribose 5-phosphate + ADP <=> Deoxyribose + ATP (R02750, EC 2.7.1.15). Catalysed by ribokinase: C1J03_00460.
* 3-Oxoacyl-[acyl-carrier protein] <=> (3R)-3-Hydroxyacyl-[acyl-carrier protein]. (3R)-3-Hydroxyacyl-[acyl-carrier protein] + NADP+ <=> 3-Oxoacyl-[acyl-carrier protein] + NADPH + H+ (R02767, EC 1.1.1.100). Catalysed by 3-oxoacyl-[acyl-carrier protein] reductase: C1J03_08790, C1J03_14115, C1J03_15250, C1J03_20575.
* (3R)-3-Hydroxyacyl-[acyl-carrier protein] <=> trans-2,3-Dehydroacyl-[acyl-carrier protein]. (3R)-3-Hydroxyacyl-[acyl-carrier protein] <=> trans-2,3-Dehydroacyl-[acyl-carrier protein] + H2O (R10208, EC 4.2.1.59). Catalysed by 3-hydroxyacyl-[acyl-carrier protein] dehydratase / trans-2-decenoyl-[acyl-carrier protein] isomerase: C1J03_05025; 3-hydroxyacyl-[acyl-carrier-protein] dehydratase: fabZ.
* UDP-N-acetylmuramoyl-L-alanine <=> UDP-N-acetylmuramoyl-L-alanyl-D-glutamate. ATP + UDP-N-acetylmuramoyl-L-alanine + D-Glutamate <=> ADP + Orthophosphate + UDP-N-acetylmuramoyl-L-alanyl-D-glutamate (R02783, EC 6.3.2.9). Catalysed by UDP-N-acetylmuramoylalanine--D-glutamate ligase: C1J03_08265.
* UDP-N-acetylmuramoyl-L-alanyl-gamma-D-glutamyl-L-lysine <=> UDPMurNAc(oyl-L-Ala-D-gamma-Glu-L-Lys-D-Ala-D-Ala). ATP + UDP-N-acetylmuramoyl-L-alanyl-gamma-D-glutamyl-L-lysine + D-Alanyl-D-alanine <=> ADP + Orthophosphate + UDPMurNAc(oyl-L-Ala-D-gamma-Glu-L-Lys-D-Ala-D-Ala) (R04573, EC 6.3.2.10). Catalysed by UDP-N-acetylmuramoyl-tripeptide--D-alanyl-D-alanine ligase: C1J03_08255.
* UDPMurNAc(oyl-L-Ala-D-gamma-Glu-L-Lys-D-Ala-D-Ala) <=> MurAc(oyl-L-Ala-D-gamma-Glu-L-Lys-D-Ala-D-Ala)-diphospho-undecaprenol. UDPMurNAc(oyl-L-Ala-D-gamma-Glu-L-Lys-D-Ala-D-Ala) + di-trans,poly-cis-Undecaprenyl phosphate <=> UMP + MurAc(oyl-L-Ala-D-gamma-Glu-L-Lys-D-Ala-D-Ala)-diphospho-undecaprenol (R05629, EC 2.7.8.13). Catalysed by phospho-N-acetylmuramoyl-pentapeptide-transferase: C1J03_08260.
* MurAc(oyl-L-Ala-D-gamma-Glu-L-Lys-D-Ala-D-Ala)-diphospho-undecaprenol <=> Undecaprenyl-diphospho-N-acetylmuramoyl-(N-acetylglucosamine)-L-alanyl-gamma-D-glutamyl-L-lysyl-D-alanyl-D-alanine. MurAc(oyl-L-Ala-D-gamma-Glu-L-Lys-D-Ala-D-Ala)-diphospho-undecaprenol + UDP-N-acetyl-alpha-D-glucosamine <=> Undecaprenyl-diphospho-N-acetylmuramoyl-(N-acetylglucosamine)-L-alanyl-gamma-D-glutamyl-L-lysyl-D-alanyl-D-alanine + UDP (R05662, EC 2.4.1.227). Catalysed by UDP-N-acetylglucosamine--N-acetylmuramyl-(pentapeptide) pyrophosphoryl-undecaprenol N-acetylglucosamine transferase: C1J03_08280.
* XTP <=> Xanthosine 5'-phosphate. XTP + H2O <=> Xanthosine 5'-phosphate + Diphosphate (R02720, EC 3.6.1.66). Catalysed by XTP/dITP diphosphohydrolase: rdgB.
* 5-Hydroxyindoleacetaldehyde <=> Serotonin. Serotonin + H2O + Oxygen <=> 5-Hydroxyindoleacetaldehyde + Ammonia + Hydrogen peroxide (R02908, EC 1.4.3.4). Catalysed by monoamine oxidase: C1J03_22220.
* Pantetheine <=> Pantetheine 4'-phosphate. ATP + Pantetheine <=> ADP + Pantetheine 4'-phosphate (R02971, EC 2.7.1.33). Catalysed by type III pantothenate kinase: C1J03_08745.
* UDP-N-acetylmuramoyl-L-alanine <=> UDP-N-acetylmuramate. ATP + UDP-N-acetylmuramate + L-Alanine <=> ADP + Orthophosphate + UDP-N-acetylmuramoyl-L-alanine (R03193, EC 6.3.2.8). Catalysed by UDP-N-acetylmuramate--alanine ligase: C1J03_08285.
* O-Acetyl-L-homoserine <=> L-Cystathionine. O-Acetyl-L-homoserine + L-Cysteine <=> L-Cystathionine + Acetate (R03217, EC 2.5.1.48). Catalysed by cystathionine gamma-synthase: C1J03_15210.
* 4-Trimethylammoniobutanal <=> 4-Trimethylammoniobutanoate. 4-Trimethylammoniobutanal + NAD+ + H2O <=> 4-Trimethylammoniobutanoate + NADH + H+ (R03283, EC 1.2.1.3). Catalysed by aldehyde dehydrogenase (NAD+): C1J03_02090, C1J03_21010, C1J03_21545, C1J03_24855.
* 2-Carboxy-2,5-dihydro-5-oxofuran-2-acetate <=> 3-Carboxy-cis,cis-muconate (R03307, EC 5.5.1.2). Catalysed by 3-carboxy-cis,cis-muconate cycloisomerase: C1J03_21925.
* 3-Carboxy-cis,cis-muconate <=> 3,4-Dihydroxybenzoate. 3,4-Dihydroxybenzoate + Oxygen <=> 3-Carboxy-cis,cis-muconate (R01631, EC 1.13.11.3). Catalysed by protocatechuate 3,4-dioxygenase, alpha subunit: pcaG (C1J03_21900); protocatechuate 3,4-dioxygenase, beta subunit: pcaH (C1J03_21905), C1J03_24450.
* 2-Carboxy-2,5-dihydro-5-oxofuran-2-acetate <=> 2-Oxo-2,3-dihydrofuran-5-acetate. 2-Carboxy-2,5-dihydro-5-oxofuran-2-acetate <=> 2-Oxo-2,3-dihydrofuran-5-acetate + CO2 (R03470, EC 4.1.1.44). Catalysed by 4-carboxymuconolactone decarboxylase: C1J03_08710, C1J03_17725, pcaC (C1J03_21910), C1J03_24850.
* 2',3'-Cyclic AMP <=> 3'-AMP. 2',3'-Cyclic AMP + H2O <=> 3'-AMP (R03537, EC 3.1.4.16). Catalysed by 2',3'-cyclic-nucleotide 2'-phosphodiesterase / 3'-nucleotidase: C1J03_02425, C1J03_14170; 2',3'-cyclic-nucleotide 2'-phosphodiesterase: C1J03_16645.
* 3'-AMP <=> Adenosine. 3'-AMP + H2O <=> Adenosine + Orthophosphate (R01562, EC 3.1.3.6). Catalysed by 2',3'-cyclic-nucleotide 2'-phosphodiesterase / 3'-nucleotidase: C1J03_02425, C1J03_14170; 5'/3'-nucleotidase: C1J03_08855.
* 2',3'-Cyclic UMP <=> 3'-UMP. 2',3'-Cyclic UMP + H2O <=> 3'-UMP (R03538, EC 3.1.4.16). Catalysed by 2',3'-cyclic-nucleotide 2'-phosphodiesterase / 3'-nucleotidase: C1J03_02425, C1J03_14170; 2',3'-cyclic-nucleotide 2'-phosphodiesterase: C1J03_16645.
* 3'-UMP <=> Uridine. 3'-UMP + H2O <=> Uridine + Orthophosphate (R01877, EC 3.1.3.6). Catalysed by 2',3'-cyclic-nucleotide 2'-phosphodiesterase / 3'-nucleotidase: C1J03_02425, C1J03_14170; 5'/3'-nucleotidase: C1J03_08855.
* Carbamate <=> Carbamoyl phosphate. ATP + Carbamate <=> ADP + Carbamoyl phosphate (R01395, EC 6.3.5.5). Catalysed by carbamoyl-phosphate synthase large subunit: C1J03_04680; carbamoyl-phosphate synthase small subunit: C1J03_15875.
* L-Selenocysteine <=> L-Alanine + Hydrogen selenide. L-Selenocysteine + Reduced acceptor <=> Hydrogen selenide + L-Alanine + Acceptor (R03599, EC 4.4.1.16). Catalysed by cysteine desulfurase / selenocysteine lyase: C1J03_11545.
* Hydrogen selenide <=> Selenophosphoric acid. ATP + Hydrogen selenide + H2O <=> AMP + Selenophosphoric acid + Orthophosphate (R03595, EC 2.7.9.3). Catalysed by selenide, water dikinase: selD (C1J03_01175).
* Aminoacetone <=> Methylglyoxal. Aminoacetone + H2O + Oxygen <=> Methylglyoxal + Ammonia + Hydrogen peroxide (R02529, EC 1.4.3.4). Catalysed by monoamine oxidase: C1J03_22220.
* Glutaminyl-tRNA <=> L-Glutamyl-tRNA(Gln). Glutaminyl-tRNA + L-Glutamate + Orthophosphate + ADP <=> L-Glutamyl-tRNA(Gln) + L-Glutamine + ATP + H2O (R03905, EC 6.3.5.7). Catalysed by aspartyl-tRNA(Asn)/glutamyl-tRNA(Gln) amidotransferase subunit A: C1J03_01965, gatA (C1J03_16720); aspartyl-tRNA(Asn)/glutamyl-tRNA(Gln) amidotransferase subunit B: gatB (C1J03_08400); aspartyl-tRNA(Asn)/glutamyl-tRNA(Gln) amidotransferase subunit C: C1J03_16725.
* 2',3'-Cyclic CMP <=> 3'-CMP. 2',3'-Cyclic CMP + H2O <=> 3'-CMP (R03929, EC 3.1.4.16). Catalysed by 2',3'-cyclic-nucleotide 2'-phosphodiesterase / 3'-nucleotidase: C1J03_02425, C1J03_14170; 2',3'-cyclic-nucleotide 2'-phosphodiesterase: C1J03_16645.
* 3'-CMP <=> Cytidine. 3'-CMP + H2O <=> Cytidine + Orthophosphate (R02370, EC 3.1.3.6). Catalysed by 2',3'-cyclic-nucleotide 2'-phosphodiesterase / 3'-nucleotidase: C1J03_02425, C1J03_14170; 5'/3'-nucleotidase: C1J03_08855.
* 3-Hydroxyisovaleryl-CoA <=> 3-Methylcrotonyl-CoA. 3-Hydroxyisovaleryl-CoA <=> 3-Methylcrotonyl-CoA + H2O (R04137, EC 4.2.1.17). Catalysed by 3-hydroxyacyl-CoA dehydrogenase / enoyl-CoA hydratase / 3-hydroxybutyryl-CoA epimerase: C1J03_04790.
* 2-Aminoethylphosphonate <=> Phosphonoacetaldehyde. 2-Aminoethylphosphonate + Pyruvate <=> Phosphonoacetaldehyde + L-Alanine (R04152, EC 2.6.1.37). Catalysed by 2-aminoethylphosphonate-pyruvate transaminase: C1J03_24560.
* alpha-D-Galactosyl-(1->4)-beta-D-galactosyl-(1->4)-beta-D-glucosyl-(1<->1)-ceramide <=> Lactosylceramide. alpha-D-Galactosyl-(1->4)-beta-D-galactosyl-(1->4)-beta-D-glucosyl-(1<->1)-ceramide + H2O <=> D-Galactose + Lactosylceramide (R03618, EC 3.2.1.22). Catalysed by alpha-galactosidase: C1J03_00800.
* (2S,3S)-3-Hydroxy-2-methylbutanoyl-CoA <=> 2-Methylacetoacetyl-CoA. (2S,3S)-3-Hydroxy-2-methylbutanoyl-CoA + NAD+ <=> 2-Methylacetoacetyl-CoA + NADH + H+ (R04203, EC 1.1.1.35). Catalysed by 3-hydroxyacyl-CoA dehydrogenase / enoyl-CoA hydratase / 3-hydroxybutyryl-CoA epimerase: C1J03_04790.
* (2S,3S)-3-Hydroxy-2-methylbutanoyl-CoA <=> 2-Methylbut-2-enoyl-CoA. (2S,3S)-3-Hydroxy-2-methylbutanoyl-CoA <=> 2-Methylbut-2-enoyl-CoA + H2O (R04204, EC 4.2.1.17). Catalysed by 3-hydroxyacyl-CoA dehydrogenase / enoyl-CoA hydratase / 3-hydroxybutyryl-CoA epimerase: C1J03_04790.
* 2-Methylbut-2-enoyl-CoA <=> (S)-2-Methylbutanoyl-CoA. (S)-2-Methylbutanoyl-CoA + Acceptor <=> 2-Methylbut-2-enoyl-CoA + Reduced acceptor (R03172, EC 1.3.8.7). Catalysed by acyl-CoA dehydrogenase: C1J03_06260, C1J03_14400, C1J03_22120.
* (1E)-4-Oxobut-1-ene-1,2,4-tricarboxylate <=> (1E,3E)-4-Hydroxybuta-1,3-diene-1,2,4-tricarboxylate (R07839, EC 5.3.2.8). Catalysed by 4-oxalomesaconate tautomerase: C1J03_00900.
* 3-(3-Hydroxyphenyl)propanoic acid <=> 3-(2,3-Dihydroxyphenyl)propanoate. 3-(3-Hydroxyphenyl)propanoic acid + Oxygen + NADH + H+ <=> 3-(2,3-Dihydroxyphenyl)propanoate + H2O + NAD+ (R06786, EC 1.14.13.127). Catalysed by 3-(3-hydroxy-phenyl)propionate hydroxylase: C1J03_01040, C1J03_17445.
* Phenylpropanoate <=> cis-3-(Carboxy-ethyl)-3,5-cyclo-hexadiene-1,2-diol. Phenylpropanoate + Oxygen + NADH + H+ <=> cis-3-(Carboxy-ethyl)-3,5-cyclo-hexadiene-1,2-diol + NAD+ (R06782, EC 1.14.12.19). Catalysed by 3-phenylpropionate/trans-cinnamate dioxygenase ferredoxin reductase component: C1J03_21295.
* 5-Hydroxyindoleacetaldehyde <=> 5-Hydroxyindoleacetate. 5-Hydroxyindoleacetaldehyde + NAD+ + H2O <=> 5-Hydroxyindoleacetate + H+ + NADH (R04903, EC 1.2.1.3). Catalysed by aldehyde dehydrogenase (NAD+): C1J03_02090, C1J03_21010, C1J03_21545, C1J03_24855.
* 5-Hydroxykynurenamine <=> 4,6-Dihydroxyquinoline. 5-Hydroxykynurenamine + H2O + Oxygen <=> 4,6-Dihydroxyquinoline + Ammonia + Hydrogen peroxide + H2O (R04908, EC 1.4.3.4). Catalysed by monoamine oxidase: C1J03_22220.
* 5-Hydroxykynurenamine <=> 5-Hydroxykynurenine. 5-Hydroxykynurenamine + CO2 <=> 5-Hydroxykynurenine (R04909, EC 4.1.1.28). Catalysed by aromatic-L-amino-acid/L-tryptophan decarboxylase: C1J03_11470.
* L-Selenocysteine <=> L-Selenocystathionine. O-Phosphorylhomoserine + L-Selenocysteine <=> L-Selenocystathionine + Orthophosphate (R04944, EC 2.5.1.48). Catalysed by cystathionine gamma-synthase: C1J03_15210.
* L-Selenocystathionine <=> Selenohomocysteine. L-Selenocystathionine + H2O <=> Selenohomocysteine + Ammonia + Pyruvate (R04941, EC 4.4.1.13). Catalysed by cysteine-S-conjugate beta-lyase: C1J03_02750.
* Selenohomocysteine <=> L-Selenomethionine. Selenohomocysteine + 5-Methyltetrahydropteroyltri-L-glutamate <=> L-Selenomethionine + Tetrahydropteroyltri-L-glutamate (R09365, EC 2.1.1.13, 2.1.1.14). Catalysed by 5-methyltetrahydrofolate--homocysteine methyltransferase: C1J03_10545, C1J03_12190; 5-methyltetrahydropteroyltriglutamate--homocysteine methyltransferase: C1J03_04960.
* L-Selenomethionine <=> Selenomethionyl-tRNA(Met). ATP + L-Selenomethionine + tRNA(Met) <=> AMP + Diphosphate + Selenomethionyl-tRNA(Met) (R04773, EC 6.1.1.10). Catalysed by methionyl-tRNA synthetase: C1J03_07595.
* L-Selenocysteine <=> L-Selenocystathionine. O-Succinyl-L-homoserine + L-Selenocysteine <=> L-Selenocystathionine + Succinate (R04946, EC 2.5.1.48). Catalysed by cystathionine gamma-synthase: C1J03_15210.
* 2',3'-Cyclic GMP <=> Guanosine 3'-phosphate. 2',3'-Cyclic GMP + H2O <=> Guanosine 3'-phosphate (R05135, EC 3.1.4.16). Catalysed by 2',3'-cyclic-nucleotide 2'-phosphodiesterase / 3'-nucleotidase: C1J03_02425, C1J03_14170; 2',3'-cyclic-nucleotide 2'-phosphodiesterase: C1J03_16645.
* Guanosine 3'-phosphate <=> Guanosine. Guanosine 3'-phosphate + H2O <=> Guanosine + Orthophosphate (R02148, EC 3.1.3.6). Catalysed by 2',3'-cyclic-nucleotide 2'-phosphodiesterase / 3'-nucleotidase: C1J03_02425, C1J03_14170; 5'/3'-nucleotidase: C1J03_08855.
* trans-3-Chloroacrylic acid <=> trans-3-Chloroallyl aldehyde. trans-3-Chloroallyl aldehyde + H2O <=> trans-3-Chloroacrylic acid + 2 H+ (R05237, EC 1.2.1.3). Catalysed by aldehyde dehydrogenase (NAD+): C1J03_02090, C1J03_21010, C1J03_21545, C1J03_24855.
* trans-3-Chloroallyl aldehyde <=> trans-3-Chloro-2-propene-1-ol. trans-3-Chloro-2-propene-1-ol + NAD+ <=> trans-3-Chloroallyl aldehyde + NADH + H+ (R05233, EC 1.1.1.1). Catalysed by S-(hydroxymethyl)glutathione dehydrogenase / alcohol dehydrogenase: C1J03_17665.
* trans-3-Chloro-2-propene-1-ol <=> trans-1,3-Dichloropropene. trans-1,3-Dichloropropene + H2O <=> trans-3-Chloro-2-propene-1-ol + Hydrochloric acid (R05367, EC 3.8.1.5). Catalysed by haloalkane dehalogenase: C1J03_08160.
* cis-3-Chloroacrylic acid <=> cis-3-Chloroallyl aldehyde. cis-3-Chloroallyl aldehyde + H2O <=> cis-3-Chloroacrylic acid + 2 H+ (R05238, EC 1.2.1.3). Catalysed by aldehyde dehydrogenase (NAD+): C1J03_02090, C1J03_21010, C1J03_21545, C1J03_24855.
* cis-3-Chloroallyl aldehyde <=> cis-3-Chloro-2-propene-1-ol. cis-3-Chloro-2-propene-1-ol + NAD+ <=> cis-3-Chloroallyl aldehyde + NADH + H+ (R05234, EC 1.1.1.1). Catalysed by S-(hydroxymethyl)glutathione dehydrogenase / alcohol dehydrogenase: C1J03_17665.
* cis-3-Chloro-2-propene-1-ol <=> cis-1,3-Dichloropropene. cis-1,3-Dichloropropene + H2O <=> cis-3-Chloro-2-propene-1-ol + Hydrochloric acid (R05368, EC 3.8.1.5). Catalysed by haloalkane dehalogenase: C1J03_08160.
* Chloroacetic acid <=> Chloroacetaldehyde. Chloroacetaldehyde + NAD+ + H2O <=> Chloroacetic acid + NADH + H+ (R05286, EC 1.2.1.3). Catalysed by aldehyde dehydrogenase (NAD+): C1J03_02090, C1J03_21010, C1J03_21545, C1J03_24855.
* 2-Chloroethanol <=> 1,2-Dichloroethane. 1,2-Dichloroethane + H2O <=> 2-Chloroethanol + Hydrochloric acid (R05284, EC 3.8.1.5). Catalysed by haloalkane dehalogenase: C1J03_08160.
* Chloroacetic acid <=> Glycolate. Chloroacetic acid + H2O <=> Glycolate + Hydrochloric acid (R05287, EC 3.8.1.2, 3.8.1.3). Catalysed by 2-haloacid dehalogenase: C1J03_01680, C1J03_05005; haloacetate dehalogenase: C1J03_11050, C1J03_13380.
* 4-Chlorophenol <=> 4-Chlorocatechol. 4-Chlorophenol + Oxygen + NADPH + H+ <=> 4-Chlorocatechol + NADP+ + H2O (R05441, EC 1.14.13.20). Catalysed by 2,4-dichlorophenol 6-monooxygenase: C1J03_12300.
* Biuret <=> Urea-1-carboxylate. Biuret + H2O <=> Urea-1-carboxylate + Ammonia (R05563, EC 3.5.1.84). Catalysed by biuret amidohydrolase: C1J03_03840, C1J03_20425.
* Cobalt-precorrin 3 <=> Cobalt-precorrin 4. Cobalt-precorrin 3 + S-Adenosyl-L-methionine <=> Cobalt-precorrin 4 + S-Adenosyl-L-homocysteine (R05809, EC 2.1.1.131). Catalysed by precorrin-3B C17-methyltransferase / cobalt-factor III methyltransferase: cobJ.
* L-Allothreonine <=> Glycine. L-Allothreonine <=> Glycine + Acetaldehyde (R06171, EC 4.1.2.48). Catalysed by threonine aldolase: C1J03_04475.
* (R,R)-Tartaric acid <=> 2-Hydroxy-3-oxosuccinate. (R,R)-Tartaric acid + NAD+ <=> 2-Hydroxy-3-oxosuccinate + NADH + H+ (R06180, EC 1.1.1.93). Catalysed by tartrate dehydrogenase/decarboxylase / D-malate dehydrogenase: C1J03_11055.
* FADH2 <=> FAD. FADH2 + NAD+ <=> FAD + NADH + H+ (R09748, EC 1.5.1.36). Catalysed by flavin-dependent trigonelline monooxygenase, reductase component: C1J03_17750.
* 1D-chiro-Inositol <=> 1-Keto-D-chiro-inositol. 1D-chiro-Inositol + NAD+ <=> 1-Keto-D-chiro-inositol + NADH + H+ (R09951, EC 1.1.1.369). Catalysed by myo-inositol 2-dehydrogenase / D-chiro-inositol 1-dehydrogenase: C1J03_06200, iolG.
* Linamarin <=> Acetone cyanohydrin. Linamarin + H2O <=> Acetone cyanohydrin + beta-D-Glucose (R10040, EC 3.2.1.21). Catalysed by beta-glucosidase: C1J03_01130.
* Biotin sulfoxide <=> Biotin. Biotin sulfoxide + NADPH + H+ <=> Biotin + NADP+ + H2O (R10127, EC 1.-.-.-). Catalysed by biotin/methionine sulfoxide reductase: C1J03_23850.
* 2-Dehydro-3-deoxy-L-fuconate <=> 2,4-Diketo-3-deoxy-L-fuconate. 2-Dehydro-3-deoxy-L-fuconate + NAD+ <=> 2,4-Diketo-3-deoxy-L-fuconate + NADH + H+ (R10690, EC 1.1.1.434). Catalysed by 2-dehydro-3-deoxy-L-fuconate 4-dehydrogenase: C1J03_22515.
* (S)-2-Aminobutanoate <=> 2-Oxobutanoate. (S)-2-Aminobutanoate + 2-Oxoglutarate <=> 2-Oxobutanoate + L-Glutamate (R10991, EC 2.6.1.42). Catalysed by branched-chain amino acid aminotransferase: C1J03_01235, C1J03_22030.
* (S)-2-Aminobutanoate <=> gamma-L-Glutamyl-L-2-aminobutyrate. ATP + L-Glutamate + (S)-2-Aminobutanoate <=> ADP + Orthophosphate + gamma-L-Glutamyl-L-2-aminobutyrate (R10993, EC 6.3.2.2). Catalysed by glutamate---cysteine ligase: C1J03_04105.
* gamma-L-Glutamyl-L-2-aminobutyrate <=> Ophthalmate. ATP + gamma-L-Glutamyl-L-2-aminobutyrate + Glycine <=> ADP + Orthophosphate + Ophthalmate (R10994, EC 6.3.2.3). Catalysed by glutathione synthase: C1J03_20380.
* H. pylori KDO2-lipid IVA <=> Stearoyl-KDO2-lipid IVA. Octadecanoyl-[acyl-carrier protein] + H. pylori KDO2-lipid IVA <=> Stearoyl-KDO2-lipid IVA + Acyl-carrier protein (R12193, EC 2.3.1.-). Catalysed by Kdo2-lipid IVA lauroyltransferase/acyltransferase: C1J03_22605.
* Acyl-[acyl-carrier protein] <=> Acyl phosphate. Acyl-[acyl-carrier protein] + Orthophosphate <=> Acyl phosphate + Acyl-carrier protein (R12240, EC 2.3.1.274). Catalysed by phosphate acyltransferase: C1J03_09385.
* Daidzin <=> Daidzein. Daidzin + H2O <=> Daidzein + beta-D-Glucose (R13051, EC 3.2.1.21). Catalysed by beta-glucosidase: C1J03_01130.
* D-Cysteate <=> Pyruvate. D-Cysteate + H2O <=> Pyruvate + HSO3- + Ammonia (R13759). Catalysed by L-cysteate sulfo-lyase: C1J03_10965, C1J03_15755.
* Acyl-[acyl-carrier protein] + Malonyl-[acyl-carrier protein] <=> 3-Oxoacyl-[acyl-carrier protein] + CO2 + Acyl-carrier protein (R02768, EC 2.3.1.179, 2.3.1.41). Catalysed by 3-oxoacyl-[acyl-carrier-protein] synthase I: C1J03_05035; 3-oxoacyl-[acyl-carrier-protein] synthase II: fabF.
* 1,3,4,6-Tetrachloro-1,4-cyclohexadiene + H2O <=> 2,4,5-Trichloro-2,5-cyclohexadiene-1-ol + Hydrochloric acid (R05369, EC 3.8.1.5). Catalysed by haloalkane dehalogenase: C1J03_08160.
* 2,4,5-Trichloro-2,5-cyclohexadiene-1-ol + H2O <=> 2,5-Dichloro-2,5-cyclohexadiene-1,4-diol + Hydrochloric acid (R05370, EC 3.8.1.5). Catalysed by haloalkane dehalogenase: C1J03_08160.

Other genes on the map:
* ccoN (C1J03_03770): cytochrome-c oxidase, cbb3-type subunit I [K00404; EC 7.1.1.9]
* ccoN (C1J03_22895): cytochrome-c oxidase, cbb3-type subunit I [K00404; EC 7.1.1.9]
* ccoO (C1J03_03775): cytochrome-c oxidase, cbb3-type subunit II [K00405]
* ccoO (C1J03_22890): cytochrome-c oxidase, cbb3-type subunit II [K00405]
* ccoP (C1J03_03785): cytochrome-c oxidase, cbb3-type subunit III [K00406]
* ccoP (C1J03_22880): cytochrome-c oxidase, cbb3-type subunit III [K00406]
* C1J03_03780: CcoQ/FixQ family Cbb3-type cytochrome c oxidase assembly chaperone [K00407]
* C1J03_22885: CcoQ/FixQ family Cbb3-type cytochrome c oxidase assembly chaperone [K00407]
* petA (C1J03_21955): ubiquinol-cytochrome c reductase iron-sulfur subunit [K00411; EC 7.1.1.8]
* C1J03_21950: cytochrome b [K00412]
* C1J03_21945: cytochrome c1 [K00413]
* C1J03_02675: F0F1 ATP synthase subunit A [K02108]
* C1J03_23925: F0F1 ATP synthase subunit A [K02108]
* C1J03_02685: ATP F0F1 synthase subunit B' [K02109]
* C1J03_02690: ATP F0F1 synthase subunit B [K02109]
* C1J03_23915: F0F1 ATP synthase subunit B [K02109]
* C1J03_02680: ATP synthase subunit C [K02110]
* atpE (C1J03_23920): ATP synthase F0 subunit C [K02110]
* C1J03_04435: F0F1 ATP synthase subunit alpha [K02111; EC 7.1.2.2, 7.2.2.1]
* C1J03_23910: F0F1 ATP synthase subunit alpha [K02111; EC 7.1.2.2, 7.2.2.1]
* atpD (C1J03_04445): F0F1 ATP synthase subunit beta [K02112; EC 7.1.2.2, 7.2.2.1]
* C1J03_23945: F0F1 ATP synthase subunit beta [K02112; EC 7.1.2.2, 7.2.2.1]
* C1J03_04430: F0F1 ATP synthase subunit delta [K02113]
* atpC (C1J03_04450): ATP synthase F1 subunit epsilon [K02114]
* C1J03_23940: ATPase [K02114]
* C1J03_04440: F0F1 ATP synthase subunit gamma [K02115]
* C1J03_23905: ATPase [K02115]
* C1J03_06590: cytochrome c oxidase assembly protein [K02258]
* ctaD (C1J03_15860): cytochrome c oxidase subunit I [K02274; EC 7.1.1.9]
* coxB (C1J03_06575): cytochrome c oxidase subunit II [K02275; EC 7.1.1.9]
* C1J03_06595: cytochrome c oxidase subunit 3 [K02276; EC 7.1.1.9]
* C1J03_08245: cell division protein FtsI [K03587; EC 3.4.16.4]
* C1J03_22195: monofunctional biosynthetic peptidoglycan transglycosylase [K03814; EC 2.4.99.28]
* C1J03_13330: penicillin-binding protein [K05366; EC 2.4.99.28, 3.4.16.4]
* pbpC (C1J03_01545): penicillin-binding protein 1C [K05367; EC 2.4.99.28]
* mrdA (C1J03_20310): penicillin-binding protein 2 [K05515; EC 3.4.16.4]
* C1J03_11855: D-alanyl-D-alanine carboxypeptidase [K07258; EC 3.4.16.4]
* dacB (C1J03_20065): D-alanyl-D-alanine carboxypeptidase/D-alanyl-D-alanine-endopeptidase [K07259; EC 3.4.16.4, 3.4.21.-]
* C1J03_01200: cytochrome C [K08738]
* C1J03_02445: cytochrome c family protein [K08738]
* C1J03_15065: cytochrome C [K08738]
* C1J03_20550: cytochrome c family protein [K08738]
* C1J03_19415: hypothetical protein [K21162]
* C1J03_06190: alkanesulfonate monooxygenase [K26058; EC 1.14.14.181]

Modules complete in this genome:
* Valine/isoleucine biosynthesis, pyruvate => valine / 2-oxobutanoate => isoleucine (M00019)
* Serine biosynthesis, glycerate-3P => serine (M00020)
* Cysteine biosynthesis, serine => cysteine (M00021)
* Shikimate pathway, phosphoenolpyruvate + erythrose-4P => chorismate (M00022)
* Tryptophan biosynthesis, chorismate => tryptophan (M00023)
* Phenylalanine biosynthesis, chorismate => phenylpyruvate => phenylalanine (M00024)
* C10-C20 isoprenoid biosynthesis, bacteria (M00364)
* Ornithine biosynthesis, glutamate => ornithine (M00028)
* Pyrimidine degradation, uracil => beta-alanine, thymine => 3-aminoisobutanoate (M00046)
* De novo purine biosynthesis, PRPP + glutamine => IMP (M00048)
* Adenine ribonucleotide biosynthesis, IMP => ADP,ATP (M00049)
* Guanine ribonucleotide biosynthesis, IMP => GDP,GTP (M00050)
* Pyrimidine ribonucleotide biosynthesis, UMP => UDP/UTP,CDP/CTP (M00052)
* Cytochrome c oxidase, cbb3-type (M00156)
* Leucine degradation, leucine => acetoacetate + acetyl-CoA (M00036)
* Tyrosine biosynthesis, chorismate => arogenate => tyrosine (M00040)
* beta-Oxidation, acyl-CoA synthesis (M00086)
* Glucuronate degradation, glucuronate => pyruvate + glyceraldehyde-3P (M00061)
* C1-unit interconversion, prokaryotes (M00140)
* Histidine degradation, histidine => N-formiminoglutamate => glutamate (M00045)
* NADH:quinone oxidoreductase, prokaryotes (M00144)
* Succinate dehydrogenase, prokaryotes (M00149)
* Citrate cycle, first carbon oxidation, oxaloacetate => 2-oxoglutarate (M00010)
* Citrate cycle, second carbon oxidation, 2-oxoglutarate => oxaloacetate (M00011)
* Glycolysis, core module involving three-carbon compounds (M00002)
* Gluconeogenesis, oxaloacetate => fructose-6P (M00003)
* PRPP biosynthesis, ribose-5P => PRPP (M00005)
* Glutathione biosynthesis, glutamate => glutathione (M00118)
* Pentose phosphate pathway, non-oxidative phase, fructose-6P => ribose-5P (M00007)
* Entner-Doudoroff pathway, glucose-6P => glyceraldehyde-3P + pyruvate (M00008)
* Citrate cycle (TCA cycle, Krebs cycle) (M00009)
* Proline biosynthesis, glutamate => proline (M00015)
* Lysine biosynthesis, succinyl-DAP pathway, aspartate => lysine (M00016)
* Methionine biosynthesis, aspartate => homoserine => methionine (M00017)
* Coenzyme A biosynthesis, pantothenate => CoA (M00120)
* Ethylmalonyl pathway (M00373)
* Cobalamin biosynthesis, cobyrinate a,c-diamide => cobalamin (M00122)
* C5 isoprenoid biosynthesis, non-mevalonate pathway (M00096)
* Propanoyl-CoA metabolism, propanoyl-CoA => succinyl-CoA (M00741)
* Cytochrome bc1 complex respiratory unit (M00151)
* Cytochrome c oxidase, prokaryotes (M00155)
* UDP-Glc biosynthesis, Glc => UDP-Glc (M00549)
* Galactonate degradation, De Ley-Doudoroff pathway, galactonate => glycerate-3P (M00552)
* Betaine biosynthesis, choline => betaine (M00555)
* Glycine cleavage system (M00621)
* Assimilatory nitrate reduction, nitrate => ammonia (M00531)
* Sulfur oxidation, SOX system, thiosulfate => sulfate (M00595)
* Isoleucine biosynthesis, threonine => 2-oxobutanoate => isoleucine (M00570)
* F-type ATPase, prokaryotes and chloroplasts (M00157)
* Phosphate acetyltransferase-acetate kinase pathway, acetyl-CoA => acetate (M00579)
* Leucine biosynthesis, 2-oxoisovalerate => 2-oxoisocaproate (M00432)
* Fatty acid biosynthesis, initiation (M00082)
* Fatty acid biosynthesis, elongation (M00083)
* Pyruvate oxidation, pyruvate => acetyl-CoA (M00307)
* beta-Oxidation (M00087)
* Phosphatidylethanolamine (PE) biosynthesis, PA => PS => PE (M00093)
* CAM (Crassulacean acid metabolism), light (M00169)
* Arginine biosynthesis, ornithine => arginine (M00844)
* Glycogen biosynthesis, glucose-1P => glycogen/starch (M00854)
* Lipoic acid biosynthesis, plants and bacteria, octanoyl-ACP => dihydrolipoyl-E2/H (M00881)
* Molybdenum cofactor biosynthesis, GTP => molybdenum cofactor (M00880)
* D-Arginine racemization, D-arginine => L-arginine (M00947)
* Proline degradation, proline => glutamate (M00970)
* Guanine ribonucleotide degradation, GMP => Urate (M00959)
* Cobalamin biosynthesis, aerobic, uroporphyrinogen III => precorrin 2 => cobyrinate a,c-diamide (M00925)
* UDP-GlcNAc biosynthesis, prokaryotes, Fru-6P => UDP-GlcNAc (M00909)
* Adenine ribonucleotide degradation, AMP => Urate (M00958)
* UDP-MurNAc biosynthesis, Fru-6P => UDP-MurNAc (M00995)
* GDP-L-Fuc biosynthesis, GDP-Man => GDP-L-Fuc (M01016)
* Dimethylsulfoniopropionate (DMSP) degradation, demethylation pathway, DMSP => methanethiol (M00990)
* UDP-Galf biosynthesis, UDP-Glc => UDP-Galf (M01004)
* GDP-Man biosynthesis, Fru-6P => GDP-Man (M01000)
